A KEGG organism pathway
Organism: Francisella tularensis subsp. tularensis TIGB03 (Prokaryotes > Bacteria > other Gammaproteobacteria > Francisella)
The steps and any description are KEGG's general ones. This genome's genes are matched to them by orthology.

[Reaction sequence 1 (genes listed for only part of it)]
Step 1: D-Glyceraldehyde 3-phosphate + Pyruvate <=> 1-Deoxy-D-xylulose 5-phosphate. Pyruvate + D-Glyceraldehyde 3-phosphate <=> 1-Deoxy-D-xylulose 5-phosphate + CO2 (R05636, EC 2.2.1.7). Catalysed by 1-deoxy-D-xylulose-5-phosphate synthase: dxs (FTU_1058).
Step 2: 1-Deoxy-D-xylulose 5-phosphate => 2-C-Methyl-D-erythritol 4-phosphate. 2-C-Methyl-D-erythritol 4-phosphate + NADP+ <=> 1-Deoxy-D-xylulose 5-phosphate + NADPH + H+ (R05688, EC 1.1.1.267). Catalysed by 1-deoxy-D-xylulose-5-phosphate reductoisomerase: dxr (FTU_1587).
Step 3: 2-C-Methyl-D-erythritol 4-phosphate => 4-(Cytidine 5'-diphospho)-2-C-methyl-D-erythritol. 2-C-Methyl-D-erythritol 4-phosphate + CTP <=> 4-(Cytidine 5'-diphospho)-2-C-methyl-D-erythritol + Diphosphate (R05633, EC 2.7.7.60). Catalysed by 2-C-methyl-D-erythritol 4-phosphate cytidylyltransferase: ispD (FTU_0753).
Step 4: 4-(Cytidine 5'-diphospho)-2-C-methyl-D-erythritol => 2-Phospho-4-(cytidine 5'-diphospho)-2-C-methyl-D-erythritol. 4-(Cytidine 5'-diphospho)-2-C-methyl-D-erythritol + ATP <=> 2-Phospho-4-(cytidine 5'-diphospho)-2-C-methyl-D-erythritol + ADP (R05634, EC 2.7.1.148). Catalysed by 4-diphosphocytidyl-2-C-methyl-D-erythritol kinase: ipk (FTU_0253).
Step 5: 2-Phospho-4-(cytidine 5'-diphospho)-2-C-methyl-D-erythritol => 2-C-Methyl-D-erythritol 2,4-cyclodiphosphate. 2-Phospho-4-(cytidine 5'-diphospho)-2-C-methyl-D-erythritol <=> 2-C-Methyl-D-erythritol 2,4-cyclodiphosphate + CMP (R05637, EC 4.6.1.12). Catalysed by 2-C-methyl-D-erythritol 2,4-cyclodiphosphate synthase: ispF (FTU_1162).
Step 6: 2-C-Methyl-D-erythritol 2,4-cyclodiphosphate => 1-Hydroxy-2-methyl-2-butenyl 4-diphosphate. 2-C-Methyl-D-erythritol 2,4-cyclodiphosphate + 2 Reduced ferredoxin <=> 1-Hydroxy-2-methyl-2-butenyl 4-diphosphate + H2O + 2 Oxidized ferredoxin (R08689, EC 1.17.7.1). Catalysed by (E)-4-hydroxy-3-methylbut-2-enyl-diphosphate synthase: ispG (FTU_0651). Alternatively: 1-Hydroxy-2-methyl-2-butenyl 4-diphosphate + H2O + Oxidized flavodoxin <=> 2-C-Methyl-D-erythritol 2,4-cyclodiphosphate + Reduced flavodoxin (R10859, EC 1.17.7.3). Catalysed by (E)-4-hydroxy-3-methylbut-2-enyl-diphosphate synthase: ispG.
Step 7: 1-Hydroxy-2-methyl-2-butenyl 4-diphosphate => Isopentenyl diphosphate. 1-Hydroxy-2-methyl-2-butenyl 4-diphosphate + 2 Reduced ferredoxin + 2 H+ <=> Isopentenyl diphosphate + 2 Oxidized ferredoxin + H2O (R05884, EC 1.17.7.4). Catalysed by 4-hydroxy-3-methylbut-2-en-1-yl diphosphate reductase: ispH (FTU_0871).
Step 8: Isopentenyl diphosphate <=> Dimethylallyl diphosphate. Reaction R01123. No gene is listed for this step.

[Reaction sequence 2 (genes listed for only part of it)]
Step 1: Dimethylallyl diphosphate + Isopentenyl diphosphate => Geranyl diphosphate. Dimethylallyl diphosphate + Isopentenyl diphosphate <=> Diphosphate + Geranyl diphosphate (R01658, EC 2.5.1.1). Catalysed by farnesyl diphosphate synthase: ispA (FTU_1575).
Step 2: Geranyl diphosphate + Isopentenyl diphosphate => trans,trans-Farnesyl diphosphate. Geranyl diphosphate + Isopentenyl diphosphate <=> Diphosphate + trans,trans-Farnesyl diphosphate (R02003, EC 2.5.1.10). Catalysed by farnesyl diphosphate synthase: ispA.
Step 3: trans,trans-Farnesyl diphosphate + Isopentenyl diphosphate => Geranylgeranyl diphosphate. Reaction R02061. No gene is listed for this step.

[Further reactions]
* 1-Hydroxy-2-methyl-2-butenyl 4-diphosphate => Dimethylallyl diphosphate. Dimethylallyl diphosphate + 2 Oxidized ferredoxin + H2O <=> 1-Hydroxy-2-methyl-2-butenyl 4-diphosphate + 2 Reduced ferredoxin + 2 H+ (R08210, EC 1.17.7.4). Catalysed by 4-hydroxy-3-methylbut-2-en-1-yl diphosphate reductase: ispH.
* trans,trans-Farnesyl diphosphate => di-trans,poly-cis-Undecaprenyl diphosphate. trans,trans-Farnesyl diphosphate + 8 Isopentenyl diphosphate <=> di-trans,poly-cis-Undecaprenyl diphosphate + 8 Diphosphate (R06447, EC 2.5.1.31). Catalysed by undecaprenyl diphosphate synthase: uppS1 (FTU_0296), uppS2 (FTU_0379).
* trans,trans-Farnesyl diphosphate => all-trans-Octaprenyl diphosphate. trans,trans-Farnesyl diphosphate + 5 Isopentenyl diphosphate <=> all-trans-Octaprenyl diphosphate + 5 Diphosphate (R09248, EC 2.5.1.90). Catalysed by octaprenyl-diphosphate synthase: ispB (FTU_1084).

The pathway described above: Terpenoid backbone biosynthesis - Francisella tularensis subsp. tularensis TIGB03
KEGG pathway ftg00900
Class: Metabolism > Metabolism of terpenoids and polyketides
